sf301 (PaulineGHG/aucomana): nitrate reduction X (dissimilatory, periplasmic)
Organism: an organism or community that the file does not name
3 reactions and 17 genes.

reaction | equation | compartment | EC | gene rule | PMID
NITRATE-REDUCTASE-CYTOCHROME-RXN: putative cytochrome C-type protein | nitrate + 2 a reduced [NapC protein] + 2 H+ -> H2O + 2 an oxidized [NapC protein] + nitrite | extracellular | - | (SF0997) or (SF1228) or (SF1229) or (SF2290) or (SF2286) or (SF1227) or (SF4131) or (SF1914) or (SF1230) or (SF2287) or (SF2289) or (SF2291) or (SF2288) | -
RXN-18584: 1.10.2.2-RXN | an ubiquinol [cytosol] + 2 an oxidized [NapC protein] [extracellular] -> a ubiquinone [cytosol] + 2 H+ [extracellular] + 2 a reduced [NapC protein] [extracellular] | several | - | (SF2288) or (SF2289) | -
RXN0-5260: sn-glycerol 3-phosphate:ubiquinone oxidoreductase | a ubiquinone + sn-glycerol 3-phosphate -> an ubiquinol + glycerone phosphate | cytosol | - | (SF2325) or (SF2323) or (SF2324) or (SF3448) | -